# Arginine and proline metabolism - Sinorhizobium fredii NGR234
KEGG pathway rhi00330
Organism: Sinorhizobium fredii NGR234 (Prokaryotes > Bacteria > Alphaproteobacteria > Sinorhizobium)
Genes are placed on KEGG's reference pathway by orthology. The organism may not use every step.
Class: Metabolism > Amino acid metabolism

Proline biosynthesis, glutamate => proline (module M00015, complete in this genome)
1) L-Glutamate => L-Glutamyl 5-phosphate. ATP + L-Glutamate <=> ADP + L-Glutamyl 5-phosphate (R00239, EC 2.7.2.11). Catalysed by glutamate 5-kinase: proB (NGR_c31710).
2) L-Glutamyl 5-phosphate => L-Glutamate 5-semialdehyde. L-Glutamate 5-semialdehyde + Orthophosphate + NADP+ <=> L-Glutamyl 5-phosphate + NADPH + H+ (R03313, EC 1.2.1.41). Catalysed by glutamate-5-semialdehyde dehydrogenase: proA (NGR_c31720).
3) L-Glutamate 5-semialdehyde <=> (S)-1-Pyrroline-5-carboxylate. L-Glutamate 5-semialdehyde <=> (S)-1-Pyrroline-5-carboxylate + H2O (R03314). Non-enzymatic.
4) (S)-1-Pyrroline-5-carboxylate <=> L-Proline. L-Proline + NADP+ <=> (S)-1-Pyrroline-5-carboxylate + NADPH + H+ (R01251, EC 1.5.1.2). Catalysed by pyrroline-5-carboxylate reductase: proC2 (NGR_c22890), proC1 (NGR_c30250).

Polyamine biosynthesis, arginine => ornithine => putrescine (module M00134, complete in this genome)
1) L-Arginine => L-Ornithine. L-Arginine + H2O <=> L-Ornithine + Urea (R00551, EC 3.5.3.1). Catalysed by arginase: arcA1 (NGR_c30820).
2) L-Ornithine => Putrescine. L-Ornithine <=> Putrescine + CO2 (R00670, EC 4.1.1.17). Catalysed by ornithine decarboxylase: speF (NGR_c29260).

Proline degradation, proline => glutamate (module M00970, complete in this genome)
1) L-Proline => (S)-1-Pyrroline-5-carboxylate. L-Proline + Quinone <=> (S)-1-Pyrroline-5-carboxylate + Hydroquinone (R01253, EC 1.5.5.2). Catalysed by RHH-type transcriptional regulator, proline utilization regulon repressor / proline dehydrogenase / delta 1-pyrroline-5-carboxylate dehydrogenase: putA1 (NGR_c00980), putA2 (NGR_c20320).
2) (S)-1-Pyrroline-5-carboxylate <=> L-Glutamate 5-semialdehyde. L-Glutamate 5-semialdehyde <=> (S)-1-Pyrroline-5-carboxylate + H2O (R03314). Non-enzymatic.
3) L-Glutamate 5-semialdehyde => L-Glutamate. L-Glutamate 5-semialdehyde + NADP+ + H2O <=> L-Glutamate + NADPH + H+ (R13148, EC 1.2.1.88). Catalysed by RHH-type transcriptional regulator, proline utilization regulon repressor / proline dehydrogenase / delta 1-pyrroline-5-carboxylate dehydrogenase: putA1, putA2.

Proline metabolism (module M00972, partly present)
1) L-Ornithine <=> L-Glutamate 5-semialdehyde. L-Ornithine + 2-Oxoglutarate <=> L-Glutamate 5-semialdehyde + L-Glutamate (R00667, EC 2.6.1.13). Catalysed by ornithine--oxo-acid transaminase: rocD (NGR_c30830).
2) L-Glutamate 5-semialdehyde <=> (S)-1-Pyrroline-5-carboxylate. L-Glutamate 5-semialdehyde <=> (S)-1-Pyrroline-5-carboxylate + H2O (R03314). Non-enzymatic.
3) (S)-1-Pyrroline-5-carboxylate <=> L-Proline. L-Proline + NAD+ <=> (S)-1-Pyrroline-5-carboxylate + NADH + H+ (R01248, EC 1.5.1.2). Catalysed by pyrroline-5-carboxylate reductase: proC2, proC1. Alternatively: Reaction R01251 (proC2, proC1), as in step 4 of module M00015.
4) L-Proline => (S)-1-Pyrroline-5-carboxylate. Reaction R01253 (putA1, putA2), as in step 1 of module M00970.

GABA biosynthesis, prokaryotes, putrescine => GABA (module M00136, partly present)
1) Putrescine => gamma-L-Glutamylputrescine. Reaction R07414. No gene is listed for this step.
2) gamma-L-Glutamylputrescine => gamma-Glutamyl-gamma-aminobutyraldehyde. gamma-L-Glutamylputrescine + H2O + Oxygen <=> gamma-Glutamyl-gamma-aminobutyraldehyde + Ammonia + Hydrogen peroxide (R07415, EC 1.4.3.-). Catalysed by gamma-glutamylputrescine oxidase: NGR_c25440, ordL (NGR_c03200), NGR_b21970.
3) gamma-Glutamyl-gamma-aminobutyraldehyde => 4-(L-gamma-Glutamylamino)butanoate. gamma-Glutamyl-gamma-aminobutyraldehyde + NAD+ + H2O <=> 4-(L-gamma-Glutamylamino)butanoate + NADH + H+ (R07417, EC 1.2.1.99). Catalysed by 4-(gamma-glutamylamino)butanal dehydrogenase: NGR_b20000. Alternatively: gamma-Glutamyl-gamma-aminobutyraldehyde + NADP+ + H2O <=> 4-(L-gamma-Glutamylamino)butanoate + NADPH + H+ (R07418, EC 1.2.1.99). Catalysed by 4-(gamma-glutamylamino)butanal dehydrogenase: NGR_b20000.
4) 4-(L-gamma-Glutamylamino)butanoate => 4-Aminobutanoate. Reaction R07419. No gene is listed for this step.

Further reactions
Agmatine => Putrescine. Agmatine + H2O <=> Putrescine + Urea (R01157, EC 3.5.3.11). Catalysed by agmatinase: NGR_c10200, NGR_b03870, NGR_b04590.
N4-Acetylaminobutanal => 4-Acetamidobutanoate. N4-Acetylaminobutanal + NAD+ + H2O <=> 4-Acetamidobutanoate + NADH + H+ (R05050, EC 1.2.1.3). Catalysed by aldehyde dehydrogenase (NAD+): NGR_b12880, NGR_b06430, NGR_b06360, NGR_b06980, NGR_c25410.
Octopine => L-Arginine. Octopine + H2O + Acceptor <=> L-Arginine + Pyruvate + Reduced acceptor (R12707). Catalysed by octopine oxidase subunit A: ooxA (NGR_b06440); octopine oxidase subunit B: ooxB (NGR_b06460).
L-Arginine => 5-Guanidino-2-oxopentanoate. L-Arginine + Pyruvate <=> 5-Guanidino-2-oxopentanoate + L-Alanine (R08197, EC 2.6.1.84). Catalysed by arginine:pyruvate transaminase: NGR_c01980.
4-Aminobutyraldehyde => 4-Aminobutanoate. 4-Aminobutyraldehyde + NADP+ + H2O <=> 4-Aminobutanoate + NADPH + H+ (R01986, EC 1.2.1.3). Catalysed by aldehyde dehydrogenase (NAD+): NGR_b12880, NGR_b06430, NGR_b06360, NGR_b06980, NGR_c25410.
4-Aminobutyraldehyde => 4-Aminobutanoate. 4-Aminobutyraldehyde + NAD+ + H2O <=> 4-Aminobutanoate + NADH + H+ (R02549, EC 1.2.1.19, 1.2.1.3). Catalysed by aldehyde dehydrogenase (NAD+): NGR_b12880, NGR_b06430, NGR_b06360, NGR_b06980, NGR_c25410; aminobutyraldehyde dehydrogenase: NGR_c21730.
Putrescine => 4-Aminobutyraldehyde. Putrescine + Pyruvate <=> 4-Aminobutyraldehyde + L-Alanine (R08714, EC 2.6.1.113). Catalysed by putrescine---pyruvate transaminase: NGR_b06270.
Creatinine <=> Creatine. Creatinine + H2O <=> Creatine (R01884, EC 3.5.2.10). Catalysed by creatinine amidohydrolase: NGR_c29200.
Creatinine => N-Methylhydantoin. Creatinine + H2O <=> N-Methylhydantoin + Ammonia (R02922, EC 3.5.4.21). Catalysed by cytosine/creatinine deaminase: codA1 (NGR_b17150).
N-Methylhydantoin <=> N-Carbamoylsarcosine. ATP + N-Methylhydantoin + 2 H2O <=> ADP + Orthophosphate + N-Carbamoylsarcosine (R03187, EC 3.5.2.14). Catalysed by N-methylhydantoinase A: NGR_c34400, NGR_b03100; N-methylhydantoinase B: NGR_c34410, NGR_b03090.
L-Glutamate 5-semialdehyde => L-Glutamate. L-Glutamate 5-semialdehyde + NAD+ + H2O <=> L-Glutamate + NADH + H+ (R00245, EC 1.2.1.88). Catalysed by RHH-type transcriptional regulator, proline utilization regulon repressor / proline dehydrogenase / delta 1-pyrroline-5-carboxylate dehydrogenase: putA1, putA2.
(S)-1-Pyrroline-5-carboxylate => L-Glutamate. (S)-1-Pyrroline-5-carboxylate + NAD+ + 2 H2O <=> L-Glutamate + NADH + H+ (R00707, EC 1.2.1.88). Catalysed by RHH-type transcriptional regulator, proline utilization regulon repressor / proline dehydrogenase / delta 1-pyrroline-5-carboxylate dehydrogenase: putA1, putA2.
L-1-Pyrroline-3-hydroxy-5-carboxylate => Hydroxyproline. Hydroxyproline + NAD+ <=> L-1-Pyrroline-3-hydroxy-5-carboxylate + NADH + H+ (R03291, EC 1.5.1.2). Catalysed by pyrroline-5-carboxylate reductase: proC2, proC1.
L-1-Pyrroline-3-hydroxy-5-carboxylate => Hydroxyproline. Hydroxyproline + NADP+ <=> L-1-Pyrroline-3-hydroxy-5-carboxylate + NADPH + H+ (R03293, EC 1.5.1.2). Catalysed by pyrroline-5-carboxylate reductase: proC2, proC1.
L-4-Hydroxyglutamate semialdehyde => L-erythro-4-Hydroxyglutamate. L-erythro-4-Hydroxyglutamate + NADH + H+ <=> L-4-Hydroxyglutamate semialdehyde + NAD+ + H2O (R05051, EC 1.2.1.88). Catalysed by RHH-type transcriptional regulator, proline utilization regulon repressor / proline dehydrogenase / delta 1-pyrroline-5-carboxylate dehydrogenase: putA1, putA2.
L-erythro-4-Hydroxyglutamate => (4R)-4-Hydroxy-2-oxoglutarate. L-erythro-4-Hydroxyglutamate + 2-Oxoglutarate <=> (4R)-4-Hydroxy-2-oxoglutarate + L-Glutamate (R05052, EC 2.6.1.1). Catalysed by aspartate aminotransferase: aatA3 (NGR_c22760), attA1 (NGR_c32960), aatA2 (NGR_c34380), NGR_b01730, aatA1 (NGR_b03080).
L-erythro-4-Hydroxyglutamate => (4R)-4-Hydroxy-2-oxoglutarate. D-Aspartate + (4R)-4-Hydroxy-2-oxoglutarate <=> Oxaloacetate + L-erythro-4-Hydroxyglutamate (R05053, EC 2.6.1.21). Catalysed by D-alanine transaminase: NGR_c13000.
L-1-Pyrroline-3-hydroxy-5-carboxylate => L-erythro-4-Hydroxyglutamate. L-1-Pyrroline-3-hydroxy-5-carboxylate + NAD+ + 2 H2O <=> L-erythro-4-Hydroxyglutamate + NADH + H+ (R04444, EC 1.2.1.88). Catalysed by RHH-type transcriptional regulator, proline utilization regulon repressor / proline dehydrogenase / delta 1-pyrroline-5-carboxylate dehydrogenase: putA1, putA2.
L-1-Pyrroline-3-hydroxy-5-carboxylate => L-erythro-4-Hydroxyglutamate. L-1-Pyrroline-3-hydroxy-5-carboxylate + NADP+ + 2 H2O <=> L-erythro-4-Hydroxyglutamate + NADPH + H+ (R04445, EC 1.2.1.88). Catalysed by RHH-type transcriptional regulator, proline utilization regulon repressor / proline dehydrogenase / delta 1-pyrroline-5-carboxylate dehydrogenase: putA1, putA2.
L-Proline <=> D-Proline (R01255, EC 5.1.1.4). Catalysed by proline racemase: NGR_c30180.
L-Ornithine <=> L-Proline. L-Ornithine <=> L-Proline + Ammonia (R00671, EC 4.3.1.12). Catalysed by ornithine cyclodeaminase: ocd1 (NGR_b18880).
Peptide => L-Proline. Peptide + H2O <=> L-Proline + Peptide (R00135, EC 3.4.11.5). Catalysed by proline iminopeptidase: NGR_c08660.
trans-3-Hydroxy-L-proline => 1-Pyrroline-2-carboxylate. trans-3-Hydroxy-L-proline <=> 1-Pyrroline-2-carboxylate + H2O (R04374, EC 4.2.1.77). Catalysed by trans-L-3-hydroxyproline dehydratase: NGR_c20530.
cis-3-Hydroxy-L-proline => 1-Pyrroline-2-carboxylate. cis-3-Hydroxy-L-proline <=> 1-Pyrroline-2-carboxylate + H2O (R11625, EC 4.2.1.171). Catalysed by cis-L-3-hydroxyproline dehydratase: NGR_c20510.

Modules complete in this genome
Polyamine biosynthesis, arginine => ornithine => putrescine (M00134)
Proline biosynthesis, glutamate => proline (M00015)
Proline degradation, proline => glutamate (M00970)
